One subsystem of 1499684.0 (lanl/friendlyNets), a genome-scale metabolic model of Clostridium jeddahitimonense: 10 reactions and 8 genes.
The model file names no subsystems; reactions are grouped by the subsystem or pathway that their identifiers have in BiGG, VMH, KEGG or MetaCyc, so a group may be only a fragment of its pathway.

1. acetyl-CoA:3-methyl-2-oxobutanoate C-acetyltransferase (thioester-hydrolysing, carboxymethyl-forming), EC 2.3.3.13, 4.1.3.12
   H2O + Acetyl-CoA + 3-Methyl-2-oxobutanoate -> 2-Isopropylmalate + CoA + H+  (cytosol)
   Genes: WP_107000717.1

2. 2-Isopropylmalate hydro-lyase, EC 4.2.1.33
   2-Isopropylmalate <-> H2O + 2-Isopropylmaleate  (cytosol)
   Genes: WP_022359393.1 or WP_022359392.1 or (WP_022359393.1 and WP_022359392.1)

3. 3-Isopropylmalate hydro-lyase, EC 4.2.1.33
   3-Isopropylmalate <-> 2-Isopropylmaleate + H2O  (cytosol)
   Genes: WP_022359393.1 or WP_022359392.1 or (WP_022359393.1 and WP_022359392.1)

4. (R)-2,3-Dihydroxy-3-methylpentanoate:NADP+ oxidoreductase (isomerizing), EC 1.1.1.86
   2,3-Dihydroxy-3-methylvalerate + NADP <-> (R)-3-Hydroxy-3-methyl-2-oxopentanoate + NADPH + H+  (cytosol)
   Genes: WP_107000119.1

5. 3-Isopropylmalate:NAD+ oxidoreductase, EC 1.1.1.85
   NAD + 3-Isopropylmalate <-> 2-isopropyl-3-oxosuccinate + NADH + H+  (cytosol)
   Genes: WP_117796026.1

6. 2-Oxo-4-methyl-3-carboxypentanoate decarboxylation
   H+ + 2-isopropyl-3-oxosuccinate -> CO2 + 4MOP  (cytosol)

7. (R)-2,3-Dihydroxy-3-methylpentanoate hydro-lyase, EC 4.2.1.9
   2,3-Dihydroxy-3-methylvalerate -> H2O + 3MOP  (cytosol)
   Genes: WP_107001470.1

8. (2R,3S)-3-methylmalate:NAD+ oxidoreductase, EC 1.1.1.85
   NADH + CO2 + 2-Oxobutyrate <-> D-erythro-3-Methylmalate + NAD  (cytosol)
   Genes: WP_117796026.1

9. (R)-2,3-Dihydroxy-3-methylbutanoate:NADP+ oxidoreductase (isomerizing), EC 1.1.1.86
   NADP + 2,3-Dihydroxy-isovalerate <-> 2-Oxo-3-hydroxyisovalerate + NADPH + H+  (cytosol)
   Genes: WP_107000119.1

10. pyruvate:2-oxobutanoate acetaldehydetransferase (decarboxylating), EC 2.2.1.6
   Pyruvate + H+ + 2-Oxobutyrate -> 2-Aceto-2-hydroxybutanoate + CO2  (cytosol)
   Genes: WP_118469416.1 or WP_022360536.1

Subsystem: Valine, leucine and isoleucine biosynthesis